Fructose and mannose metabolism in Synechococcus sp. JA-3-3Ab
Subsystem of KBase model GCF_000013205.1, a genome-scale metabolic model of Synechococcus sp. JA-3-3Ab. It holds 3 reactions and 3 genes.
The model file names no subsystems; reactions are grouped by the subsystem or pathway that their identifiers have in BiGG, VMH, KEGG or MetaCyc, so a group may be only a fragment of its pathway.

1. GTP:alpha-D-mannose-1-phosphate guanylyltransferase (rxn00641_c0), EC 2.7.7.13
   GTP + D-Mannose1-phosphate ⇌ PPi + GDP-mannose  (cytosol)
   Genes: CYA_RS05790
   KEGG R00885

2. GDP-mannose 4,6-hydro-lyase (GDP-4-dehydro-6-deoxy-D-mannose-forming) (rxn00642_c0), EC 4.2.1.47
   GDP-mannose → H2O + GDP-4-dehydro-D-rhamnose  (cytosol)
   Genes: CYA_RS07175
   KEGG R00888

3. D-Fructose 1-phosphate D-glyceraldehyde-3-phosphate-lyase (rxn01870_c0), EC 4.1.2.13
   D-fructose-1-phosphate ⇌ Glycerone-phosphate + D-Glyceraldehyde  (cytosol)
   Genes: CYA_RS07075
   KEGG R02568